One subsystem of ScoHomology (Salb-GEM), a genome-scale metabolic model of Streptomyces albus J1074: 3 reactions and 5 genes.
The model file names no subsystems; reactions are grouped by the subsystem or pathway that their identifiers have in BiGG, VMH, KEGG or MetaCyc, so a group may be only a fragment of its pathway.

- FAD + Glycerol 3-phosphate → Dihydroxyacetone phosphate + FADH2 in the cytoplasm. Glycerol-3-phosphate dehydrogenase (EC 1.1.5.3), encoded by AGI91483.1 or AGI90144.1 or AGI92137.1. Included by getModelFromHomology
- myo-Inositol + NAD+ ⇌ 2-Inosose + H+ + NADH in the cytoplasm. inositol 2-dehydrogenase (EC 1.1.1.18), encoded by AGI86960.1 or AGI86960.1. Included by getModelFromHomology
- ATP + Phosphate + Pyruvate ⇌ AMP + H+ + Phosphoenolpyruvate + Diphosphate in the cytoplasm. Pyruvate,phosphate dikinase (EC 2.7.9.1), encoded by AGI90775.1 or AGI90775.1. Included by getModelFromHomology

Subsystem: Central Metabolism